SRR9275333.asm1 (Gibbons-Lab/2021_microbiome_course_data): Threonine and Lysine Metabolism
Organism: an organism or community that the file does not name
16 reactions and 20 genes.
The model file names no subsystems; reactions are grouped by the subsystem or pathway that their identifiers have in BiGG, VMH, KEGG or MetaCyc, so a group may be only a fragment of its pathway.

- L-Aspartate + ATP ⇌ 4-Phospho-L-aspartate + ADP in the cytosol. Aspartate kinase (EC 2.7.2.4), encoded by k141_56_21 or k141_69_113.
- L-Aspartate 4-semialdehyde + Nicotinamide adenine dinucleotide phosphate + Phosphate ⇌ 4-Phospho-L-aspartate + H+ + Nicotinamide adenine dinucleotide phosphate - reduced in the cytosol. Aspartate-semialdehyde dehydrogenase (EC 1.2.1.11), encoded by k141_69_111.
- L-Allo-threonine + Nicotinamide adenine dinucleotide phosphate ⇌ L-2-Amino-3-oxobutanoate + H+ + Nicotinamide adenine dinucleotide phosphate - reduced in the cytosol. L-allo-threonine dehydrogenase (EC 1.1.1.381), no gene assigned.
- L-Homoserine + Nicotinamide adenine dinucleotide phosphate ⇌ L-Aspartate 4-semialdehyde + H+ + Nicotinamide adenine dinucleotide phosphate - reduced in the cytosol. Homoserine dehydrogenase (NADPH) (EC 1.1.1.3), encoded by k141_59_19 or k141_69_113.
- L-Aspartate 4-semialdehyde + Pyruvate → 2,3-Dihydrodipicolinate + 2 H2O + H+ in the cytosol. Dihydrodipicolinate synthase, encoded by k141_35_21.
- 2,3-Dihydrodipicolinate + H+ + Nicotinamide adenine dinucleotide phosphate - reduced → Nicotinamide adenine dinucleotide phosphate + 2,3,4,5-Tetrahydrodipicolinate in the cytosol. Dihydrodipicolinate reductase (NADPH) (EC 1.3.1.26), encoded by k141_35_22.
- H2O + Succinyl-CoA + 2,3,4,5-Tetrahydrodipicolinate → Coenzyme A + N-Succinyl-2-L-amino-6-oxoheptanedioate in the cytosol. Tetrahydrodipicolinate succinylase (EC 2.3.1.117), encoded by k141_60_123 or k141_87_8.
- 2-Oxoglutarate + N-Succinyl-LL-2,6-diaminoheptanedioate ⇌ L-Glutamate + N-Succinyl-2-L-amino-6-oxoheptanedioate in the cytosol. Succinyldiaminopimelate transaminase (EC 2.6.1.17), encoded by k141_42_148 or k141_60_104 or k141_69_241 or k141_86_28.
- ATP + L-Homoserine → ADP + H+ + O-Phospho-L-homoserine in the cytosol. Homoserine kinase (EC 2.7.1.39), encoded by k141_59_18.
- H2O + O-Phospho-L-homoserine → Phosphate + L-Threonine in the cytosol. Threonine synthase (EC 4.2.3.1), encoded by k141_60_76.
- L-Threonine → Acetaldehyde + Glycine in the cytosol. Threonine aldolase (EC 4.1.2.48, 4.1.2.5), encoded by k141_60_144 or k141_60_75.
- H2O + N-Succinyl-LL-2,6-diaminoheptanedioate → LL-2,6-Diaminoheptanedioate + Succinate in the cytosol. Succinyl-diaminopimelate desuccinylase (EC 3.5.1.18), encoded by k141_59_11.
- LL-2,6-Diaminoheptanedioate ⇌ Meso-2,6-Diaminoheptanedioate in the cytosol. Diaminopimelate epimerase (EC 5.1.1.7), encoded by k141_24_52.
- Meso-2,6-Diaminoheptanedioate + H+ → CO2 + L-Lysine in the cytosol. Diaminopimelate decarboxylase (EC 4.1.1.20), encoded by k141_59_20.
- H+ + L-Lysine → 1,5-Diaminopentane + CO2 in the cytosol. Lysine decarboxylase (EC 4.1.1.18), encoded by k141_76_24.
- L-Allo-threonine → Acetaldehyde + Glycine in the cytosol. L-allo-Threonine Aldolase, encoded by k141_60_75.